ecModel (SysBioChalmers/EnzymeConstrained_humanModels): O-glycan metabolism
Organism: Homo sapiens
43 reactions and 21 genes.

1. (arm)
   L-serine + UDP-N-acetyl-D-galactosamine -> pmet_HMR_7436  (Golgi apparatus)
   Genes: GALNT7 or GALNT3 or GALNT12 or GALNT8 or GALNT6 or GALNT1 or GALNT2 or GALNT14 or GALNT10 or GALNT11 or GALNT4

2. (No1)
   pmet_HMR_7436 [Golgi apparatus] + 8.0051e-05 prot_Q86SF2 [extracellular] -> H+ [Golgi apparatus] + Tn-antigen [Golgi apparatus] + UDP [Golgi apparatus]
   Genes: GALNT7

3. (No1)
   Tn-antigen [Golgi apparatus] + UDP-N-acetylglucosamine [Golgi apparatus] + 3.9739 prot_Q6ZMB0 [extracellular] -> core 3 [Golgi apparatus] + H+ [Golgi apparatus] + UDP [Golgi apparatus]
   Genes: B3GNT6

4. (No1)
   core 3 [Golgi apparatus] + UDP-N-acetylglucosamine [Golgi apparatus] + 0.42889 prot_O95395 [extracellular] -> core 4 [Golgi apparatus] + H+ [Golgi apparatus] + UDP [Golgi apparatus]
   Genes: GCNT3

5. (arm)
   Tn-antigen + UDP-N-acetylglucosamine -> pmet_HMR_7180  (Golgi apparatus)
   Genes: GCNT3 or GCNT1

6. (No1)
   0.42889 prot_O95395 [extracellular] + pmet_HMR_7180 [Golgi apparatus] -> G00031 [Golgi apparatus] + UDP [Golgi apparatus]
   Genes: GCNT3

7. (No1)
   G00031 [Golgi apparatus] + UDP-galactose [Golgi apparatus] + 5.4616e-08 prot_O43286 [extracellular] -> G00032 [Golgi apparatus] + UDP [Golgi apparatus]
   Genes: B4GALT5

8. (No2)
   pmet_HMR_7180 [Golgi apparatus] + 0.42889 prot_Q02742 [extracellular] -> G00031 [Golgi apparatus] + UDP [Golgi apparatus]
   Genes: GCNT1

9. (No1)
   CMP-N-acetylneuraminate [Golgi apparatus] + Tn-antigen [Golgi apparatus] + 2.3356e-06 prot_Q9NSC7 [extracellular] -> CMP [Golgi apparatus] + H+ [Golgi apparatus] + sialyl-Tn antigen [Golgi apparatus]
   Genes: ST6GALNAC1

10. (arm)
   Tn-antigen + UDP-galactose -> pmet_HMR_7438  (Golgi apparatus)
   Genes: C1GALT1 or C1GALT1C1

11. (No1)
   pmet_HMR_7438 [Golgi apparatus] + 119.048 prot_Q9NS00 [extracellular] -> H+ [Golgi apparatus] + T-antigen [Golgi apparatus] + UDP [Golgi apparatus]
   Genes: C1GALT1

12. (arm)
   CMP-N-acetylneuraminate + T-antigen -> pmet_HMR_7171  (Golgi apparatus)
   Genes: ST3GAL1 or ST3GAL4 or ST3GAL2

13. (No1)
   pmet_HMR_7171 [Golgi apparatus] + 8.6806e-06 prot_Q11201 [extracellular] -> CMP [Golgi apparatus] + H+ [Golgi apparatus] + sialyl-T antigen [Golgi apparatus]
   Genes: ST3GAL1

14. (No1)
   CMP-N-acetylneuraminate [Golgi apparatus] + sialyl-T antigen [Golgi apparatus] + 2.3356e-06 prot_Q9NSC7 [extracellular] -> CMP [Golgi apparatus] + disialyl-T antigen [Golgi apparatus] + H+ [Golgi apparatus]
   Genes: ST6GALNAC1

15. (No2)
   pmet_HMR_7171 [Golgi apparatus] + 0.00047081 prot_Q11206 [extracellular] -> CMP [Golgi apparatus] + H+ [Golgi apparatus] + sialyl-T antigen [Golgi apparatus]
   Genes: ST3GAL4

16. (No3)
   pmet_HMR_7171 [Golgi apparatus] + 8.6806e-06 prot_Q16842 [extracellular] -> CMP [Golgi apparatus] + H+ [Golgi apparatus] + sialyl-T antigen [Golgi apparatus]
   Genes: ST3GAL2

17. (arm)
   T-antigen + UDP-N-acetylglucosamine -> pmet_HMR_7440  (Golgi apparatus)
   Genes: GCNT3 or GCNT1

18. (No1)
   0.42889 prot_O95395 [extracellular] + pmet_HMR_7440 [Golgi apparatus] -> core 2 [Golgi apparatus] + H+ [Golgi apparatus] + UDP [Golgi apparatus]
   Genes: GCNT3

19. (No2)
   0.42889 prot_Q02742 [extracellular] + pmet_HMR_7440 [Golgi apparatus] -> core 2 [Golgi apparatus] + H+ [Golgi apparatus] + UDP [Golgi apparatus]
   Genes: GCNT1

20. (No2)
   pmet_HMR_7438 [Golgi apparatus] + 119.048 prot_Q96EU7 [extracellular] -> H+ [Golgi apparatus] + T-antigen [Golgi apparatus] + UDP [Golgi apparatus]
   Genes: C1GALT1C1

21. (No1)
   Tn-antigen [Golgi apparatus] + UDP-N-acetylglucosamine [Golgi apparatus] + 0.42889 prot_Q02742 [extracellular] -> core 6 [Golgi apparatus] + H+ [Golgi apparatus] + UDP [Golgi apparatus]
   Genes: GCNT1

22. (No2)
   pmet_HMR_7436 [Golgi apparatus] + 8.0051e-05 prot_Q14435 [extracellular] -> H+ [Golgi apparatus] + Tn-antigen [Golgi apparatus] + UDP [Golgi apparatus]
   Genes: GALNT3

23. (No3)
   pmet_HMR_7436 [Golgi apparatus] + 8.0051e-05 prot_Q8IXK2 [extracellular] -> H+ [Golgi apparatus] + Tn-antigen [Golgi apparatus] + UDP [Golgi apparatus]
   Genes: GALNT12

24. (No4)
   pmet_HMR_7436 [Golgi apparatus] + 8.0051e-05 prot_Q9NY28 [extracellular] -> H+ [Golgi apparatus] + Tn-antigen [Golgi apparatus] + UDP [Golgi apparatus]
   Genes: GALNT8

25. (No5)
   pmet_HMR_7436 [Golgi apparatus] + 8.0051e-05 prot_Q8NCL4 [extracellular] -> H+ [Golgi apparatus] + Tn-antigen [Golgi apparatus] + UDP [Golgi apparatus]
   Genes: GALNT6

26. (No6)
   pmet_HMR_7436 [Golgi apparatus] + 8.0051e-05 prot_Q10472 [extracellular] -> H+ [Golgi apparatus] + Tn-antigen [Golgi apparatus] + UDP [Golgi apparatus]
   Genes: GALNT1

27. (No7)
   pmet_HMR_7436 [Golgi apparatus] + 8.0051e-05 prot_Q10471 [extracellular] -> H+ [Golgi apparatus] + Tn-antigen [Golgi apparatus] + UDP [Golgi apparatus]
   Genes: GALNT2

28. (No8)
   pmet_HMR_7436 [Golgi apparatus] + 8.0051e-05 prot_Q96FL9 [extracellular] -> H+ [Golgi apparatus] + Tn-antigen [Golgi apparatus] + UDP [Golgi apparatus]
   Genes: GALNT14

29. (No9)
   pmet_HMR_7436 [Golgi apparatus] + 8.0051e-05 prot_Q86SR1 [extracellular] -> H+ [Golgi apparatus] + Tn-antigen [Golgi apparatus] + UDP [Golgi apparatus]
   Genes: GALNT10

30. (No10)
   pmet_HMR_7436 [Golgi apparatus] + 8.0051e-05 prot_Q8NCW6 [extracellular] -> H+ [Golgi apparatus] + Tn-antigen [Golgi apparatus] + UDP [Golgi apparatus]
   Genes: GALNT11

31. (No11)
   pmet_HMR_7436 [Golgi apparatus] + 8.0051e-05 prot_Q8N4A0 [extracellular] -> H+ [Golgi apparatus] + Tn-antigen [Golgi apparatus] + UDP [Golgi apparatus]
   Genes: GALNT4

32. Galnac Transferase, Golgi Apparatus (arm)
   UDP-N-acetyl-D-galactosamine + Protein-Linked Serine Or Threonine Residue (O-Glycosylation Site) -> pmet_GALNTg  (Golgi apparatus)
   Genes: GALNT7 or GALNT3 or GALNT12 or GALNT8 or GALNT6 or GALNT1 or GALNT2 or GALNT14 or GALNT10 or GALNT11 or GALNT4

33. Galnac Transferase, Golgi Apparatus (No1)
   8.0051e-05 prot_Q86SF2 [extracellular] + pmet_GALNTg [Golgi apparatus] -> H+ [Golgi apparatus] + Tn-antigen [Golgi apparatus] + UDP [Golgi apparatus]
   Genes: GALNT7

34. Galnac Transferase, Golgi Apparatus (No2)
   8.0051e-05 prot_Q14435 [extracellular] + pmet_GALNTg [Golgi apparatus] -> H+ [Golgi apparatus] + Tn-antigen [Golgi apparatus] + UDP [Golgi apparatus]
   Genes: GALNT3

35. Galnac Transferase, Golgi Apparatus (No3)
   8.0051e-05 prot_Q8IXK2 [extracellular] + pmet_GALNTg [Golgi apparatus] -> H+ [Golgi apparatus] + Tn-antigen [Golgi apparatus] + UDP [Golgi apparatus]
   Genes: GALNT12

36. Galnac Transferase, Golgi Apparatus (No4)
   8.0051e-05 prot_Q9NY28 [extracellular] + pmet_GALNTg [Golgi apparatus] -> H+ [Golgi apparatus] + Tn-antigen [Golgi apparatus] + UDP [Golgi apparatus]
   Genes: GALNT8

37. Galnac Transferase, Golgi Apparatus (No5)
   8.0051e-05 prot_Q8NCL4 [extracellular] + pmet_GALNTg [Golgi apparatus] -> H+ [Golgi apparatus] + Tn-antigen [Golgi apparatus] + UDP [Golgi apparatus]
   Genes: GALNT6

38. Galnac Transferase, Golgi Apparatus (No6)
   8.0051e-05 prot_Q10472 [extracellular] + pmet_GALNTg [Golgi apparatus] -> H+ [Golgi apparatus] + Tn-antigen [Golgi apparatus] + UDP [Golgi apparatus]
   Genes: GALNT1

39. Galnac Transferase, Golgi Apparatus (No7)
   8.0051e-05 prot_Q10471 [extracellular] + pmet_GALNTg [Golgi apparatus] -> H+ [Golgi apparatus] + Tn-antigen [Golgi apparatus] + UDP [Golgi apparatus]
   Genes: GALNT2

40. Galnac Transferase, Golgi Apparatus (No8)
   8.0051e-05 prot_Q96FL9 [extracellular] + pmet_GALNTg [Golgi apparatus] -> H+ [Golgi apparatus] + Tn-antigen [Golgi apparatus] + UDP [Golgi apparatus]
   Genes: GALNT14

41. Galnac Transferase, Golgi Apparatus (No9)
   8.0051e-05 prot_Q86SR1 [extracellular] + pmet_GALNTg [Golgi apparatus] -> H+ [Golgi apparatus] + Tn-antigen [Golgi apparatus] + UDP [Golgi apparatus]
   Genes: GALNT10

42. Galnac Transferase, Golgi Apparatus (No10)
   8.0051e-05 prot_Q8NCW6 [extracellular] + pmet_GALNTg [Golgi apparatus] -> H+ [Golgi apparatus] + Tn-antigen [Golgi apparatus] + UDP [Golgi apparatus]
   Genes: GALNT11

43. Galnac Transferase, Golgi Apparatus (No11)
   8.0051e-05 prot_Q8N4A0 [extracellular] + pmet_GALNTg [Golgi apparatus] -> H+ [Golgi apparatus] + Tn-antigen [Golgi apparatus] + UDP [Golgi apparatus]
   Genes: GALNT4